Cysteine and methionine metabolism in Cutibacterium avidum 44067
Subsystem of 1170318.3 (emmamglass/PATHGENN), a genome-scale metabolic model of Cutibacterium avidum 44067. It holds 23 reactions and 29 genes.
The model file names no subsystems; reactions are grouped by the subsystem or pathway that their identifiers have in BiGG, VMH, KEGG or MetaCyc, so a group may be only a fragment of its pathway.
Gene identifiers with a prefix, such as pra:PALO_04895, appear to be sequence matches in KEGG and can belong to other species.

- Succinyl-CoA + L-Homoserine -> O-Succinyl-L-homoserine + CoA in the cytosol. Homoserine O-Succinyltransferase (EC 2.3.1.46), encoded by pra:PALO_04895 or pac:PPA1218.
- H2O + O-Succinyl-L-homoserine -> NH3 + Succinate + H+ + 2-Oxobutyrate in the cytosol. METBALT-RXN (EC 2.5.1.48, 4.3.1.-), encoded by pra:PALO_08685.
- L-Cysteine + O-Succinyl-L-homoserine -> (2R)-2-azaniumyl-4-{[(2R)-2-azaniumyl-2-carboxylatoethyl]sulfanyl}butanoate + Succinate + H+ in the cytosol. O-Succinylhomoserine (Thiol)-Lyase (EC 2.5.1.48, 4.2.99.9), encoded by pra:PALO_08685.
- H2O + (2R)-2-azaniumyl-4-{[(2R)-2-azaniumyl-2-carboxylatoethyl]sulfanyl}butanoate -> Homocysteine + NH3 + Pyruvate in the cytosol. Beta-cystathionase (EC 4.4.1.8), encoded by tez:BKM78_06195 or pra:PALO_11410.
- Mercaptopyruvate + Sulfite <-> Pyruvate + H2S2O3 in the cytosol. 3-Mercaptopyruvate:cyanide sulfurtransferase (EC 2.8.1.2), encoded by pra:PALO_00950 or aji:C0Z10_11870 or hta:BVU17_12660.
- L-Cystine + H2O <-> Thiocysteine + NH3 + Pyruvate in the cytosol. L-Cystine L-Cysteine-Lyase (Deaminating) (EC 4.4.1.1, 4.4.1.8), encoded by tez:BKM78_06195 or pra:PALO_11410.
- 5-Methyltetrahydrofolate + Homocysteine <-> L-Methionine + Tetrahydrofolate in the cytosol. 5-Methyltetrahydrofolate:L-homocysteine S-methyltransferase (EC 2.1.1.13), encoded by pra:PALO_04960 or daa:AKL17_2636.
- L-Methionine + H2O + ATP -> Phosphate + PPi + S-Adenosyl-L-methionine + H+ in the cytosol. Methionine Adenosyltransferase (EC 2.5.1.6), encoded by pra:PALO_04995 or pra:PALO_05540 or pra:PALO_03760.
- DNA cytosine + S-Adenosyl-L-methionine <-> DNA 5-methylcytosine + S-Adenosyl-homocysteine + H+ in the cytosol. DNA (cytosine-5-)-methyltransferase (EC 2.1.1.37), encoded by dsw:QR90_05065.
- H2O + S-Adenosyl-homocysteine <-> S-Ribosylhomocysteine + Adenine in the cytosol. S-Adenosyl-L-homocysteine homocysteinylribohydrolase (EC 3.2.2.9), encoded by acto:C3V41_08870 or pra:PALO_05475.
- methylthioribose-1-phosphate + Adenine -> 5-Methylthioadenosine + Phosphate in the cytosol. S-Methyl-5'-Thioadenosine:Phosphate S-Methyl-5-Thio-Alpha-D-Ribosyl-Transferase (EC 2.4.2.28), encoded by thef:E1B22_09150.
- H2O + 5-Methylthioadenosine <-> 5-Methylthio-D-ribose + Adenine in the cytosol. 5'-methylthioadenosine nucleosidase (EC 3.2.2.16, 3.2.2.9), encoded by acto:C3V41_08870 or pra:PALO_05475.
- S-Adenosylmethioninamine + Putrescine <-> Spermidine + H+ + 5-Methylthioadenosine in the cytosol. Putrescine Aminopropyltransferase (EC 2.5.1.16), encoded by pus:CKA81_16760.
- Spermine + H+ + 5-Methylthioadenosine <-> Spermidine + S-Adenosylmethioninamine in the cytosol. S-Adenosylmethioninamine:Spermidine 3-Aminopropyltransferase (EC 2.5.1.16, 2.5.1.22), encoded by pus:CKA81_16760.
- S-Ribosylhomocysteine -> N-(3-Oxododecanoyl)homoserine lactone + Homocysteine in the cytosol. S-(5-deoxy-D-ribos-5-yl)-L-homocysteine homocysteine-lyase[(4S)-4,5-dihydroxypentan-2,3-dione-forming] (EC 4.4.1.21), encoded by pra:PALO_08425.
- Acetyl-CoA + L-Homoserine -> O-Acetyl-L-homoserine + CoA in the cytosol. Acetyl-CoA:L-homoserine O-acetyltransferase (EC 2.3.1.31), encoded by pra:PALO_04895 or pac:PPA1218.
- L-Cysteine + O-Acetyl-L-homoserine -> Acetate + H+ + Cystathionine in the cytosol. O-Acetyl-L-Homoserine Succinate-Lyase (Adding Cysteine) (EC 2.5.1.48), encoded by pra:PALO_08685.
- Acetyl-CoA + L-Serine <-> O-Acetyl-L-serine + CoA in the cytosol. Serine Acetyltransferase (EC 2.3.1.30), encoded by mpl:Mpal_1220 or pra:PALO_02135 or hdl:HALDL1_12345.
- H2S + O-Acetyl-L-serine -> Acetate + L-Cysteine in the cytosol. Cysteine Synthase (EC 2.5.1.47, 2.5.1.65), encoded by pra:PALO_06230 or pfla:Pflav_073950.
- H2O + L-Cysteine -> H2S + NH3 + Pyruvate + H+ in the cytosol. L-Cysteine Hydrogen-Sulfide-Lyase (Deaminating; Pyruvate-Forming) (EC 4.1.99.1, 4.4.1.1, 4.4.1.28), encoded by tez:BKM78_06195 or pra:PALO_11410.
- (2R)-3-Sulfolactate + NAD <-> 3-Sulfopyruvate + NADH + H+ in the cytosol. (R)-2-hydroxyacid:NAD+ oxidoreductase (EC 1.1.1.272, 1.1.1.337), encoded by pra:PALO_02260.
- 3-Mercaptolactate + NAD <-> NADH + H+ + Mercaptopyruvate in the cytosol. 3-Mercaptolactate:NAD+ oxidoreductase (EC 1.1.1.27), encoded by pra:PALO_01220 or pra:PALO_01225 or pra:PALO_06620.
- L-Serine <-> Dehydroalanine + H2O in the cytosol. L-Serine hydro-lyase (deaminating) (EC 4.3.1.17), encoded by pra:PALO_08635.

Genes: pra:PALO_04995, pra:PALO_05540, pra:PALO_03760, pra:PALO_00950, aji:C0Z10_11870, hta:BVU17_12660, pra:PALO_04895, pac:PPA1218, mpl:Mpal_1220, pra:PALO_02135, hdl:HALDL1_12345, pra:PALO_08685, pra:PALO_02260, tez:BKM78_06195, pra:PALO_11410, pra:PALO_04960, daa:AKL17_2636, pra:PALO_08425, thef:E1B22_09150, pra:PALO_01220, pra:PALO_01225, pra:PALO_06620, acto:C3V41_08870, pra:PALO_05475, dsw:QR90_05065, pus:CKA81_16760, pra:PALO_06230, pfla:Pflav_073950, pra:PALO_08635